Metabolic pathways - Limulus polyphemus (Atlantic horseshoe crab) (part 5 of 10)
KEGG pathway lpol01100
Organism: Limulus polyphemus (Atlantic horseshoe crab) (Eukaryotes > Animals > other Arthropods > Chelicerates)
Projected from a reference pathway through KEGG orthologs, so not all of it need apply to this organism.

Catecholamine biosynthesis, tyrosine => dopamine => noradrenaline => adrenaline (module M00042, partly present)
Step 2: 3,4-Dihydroxy-L-phenylalanine <=> Dopamine. 3,4-Dihydroxy-L-phenylalanine <=> Dopamine + CO2 (R02080, EC 4.1.1.28). Catalysed by aromatic-L-amino-acid/L-tryptophan decarboxylase: 106457524, 106460318, 106471537, 106475989, 106476882.
Step 3: Dopamine <=> L-Noradrenaline. Dopamine + 2 Ascorbate + Oxygen <=> L-Noradrenaline + 2 Monodehydroascorbate + H2O (R02535, EC 1.14.17.1). Catalysed by dopamine beta-monooxygenase: 106476351.
Step 4: L-Noradrenaline <=> L-Adrenaline. Reaction R02533. No gene is listed for this step.

Sphingosine biosynthesis (module M00099, partly present)
Step 1: Palmitoyl-CoA <=> 3-Dehydrosphinganine. Palmitoyl-CoA + L-Serine <=> 3-Dehydrosphinganine + CoA + CO2 (R01281, EC 2.3.1.50). Catalysed by serine palmitoyltransferase: Spt-I (106457863), 106460509, lace (106464225).
Step 2: 3-Dehydrosphinganine <=> Sphinganine. Reaction R02978. No gene is listed for this step.
Step 3: Sphinganine <=> Dihydroceramide. Acyl-CoA + Sphinganine <=> CoA + Dihydroceramide (R06517, EC 2.3.1.291, 2.3.1.299). Catalysed by sphingoid base N-stearoyltransferase: 106457003, 106470921; sphingoid base N-palmitoyltransferase: 106458468, 106464745, 106475190.
Step 4: Dihydroceramide <=> N-Acylsphingosine. Dihydroceramide + 2 Ferrocytochrome b5 + Oxygen + 2 H+ <=> N-Acylsphingosine + 2 Ferricytochrome b5 + 2 H2O (R06519, EC 1.14.19.17). Catalysed by sphingolipid 4-desaturase/C4-monooxygenase: ifc (106477636).
Step 5: N-Acylsphingosine <=> Sphingosine. N-Acylsphingosine + H2O <=> Fatty acid + Sphingosine (R01494, EC 3.5.1.23). Catalysed by alkaline ceramidase: bwa (106478634); acid ceramidase: 106478798; neutral ceramidase: CDase (106468354).

Lipoic acid biosynthesis, plants and bacteria, octanoyl-ACP => dihydrolipoyl-E2/H (module M00881, partly present)
Step 1: Octanoyl-[acp] <=> [Lipoyl-carrier protein E2]-N6-octanoyl-L-lysine. Octanoyl-[acp] + Lipoyl-carrier protein E2 <=> [Lipoyl-carrier protein E2]-N6-octanoyl-L-lysine + Acyl-carrier protein (R12427, EC 2.3.1.181). Catalysed by lipoyltransferase 1: Lipt1.
Step 2: [Lipoyl-carrier protein E2]-N6-octanoyl-L-lysine <=> Enzyme N6-(dihydrolipoyl)lysine. [Lipoyl-carrier protein E2]-N6-octanoyl-L-lysine + [Fe-S] cluster scaffold protein carrying a [4Fe-4S]2+ cluster + 2 S-Adenosyl-L-methionine + 2 Reduced [2Fe-2S] ferredoxin + 8 H+ <=> Enzyme N6-(dihydrolipoyl)lysine + [Fe-S] cluster scaffold protein + 2 Hydrogen sulfide + 4 Fe2+ + 2 L-Methionine + 2 5'-Deoxyadenosine + 2 Oxidized [2Fe-2S] ferredoxin (R12423, EC 2.8.1.8). Catalysed by lipoyl synthase: 106470774, 106471645.
Step 3: From the substrate of step 1: Octanoyl-[acp] <=> [Glycine cleavage system H]-N6-octanoyl-L-lysine. Reaction R12428 (Lipt2), as in step 1 of module M00883.
Step 4: [Glycine cleavage system H]-N6-octanoyl-L-lysine <=> Dihydrolipoylprotein. Reaction R12424 (106470774, 106471645), as in step 2 of module M00883.

Betaine degradation, bacteria, betaine => pyruvate (module M00975, partly present)
Step 1: Betaine <=> N,N-Dimethylglycine. Reaction R13016. No gene is listed for this step.
Step 2: N,N-Dimethylglycine <=> Sarcosine. Reaction R01565 (106462892), as in step 2 of module M00974.
Step 3: Sarcosine <=> Glycine. Sarcosine + H2O + Oxygen <=> Glycine + Formaldehyde + Hydrogen peroxide (R00610, EC 1.5.3.1). Catalysed by sarcosine oxidase / L-pipecolate oxidase: 106462041.
Step 4: Glycine <=> L-Serine. Reaction R00945 (106459831, 106466860), as in step 1 of module M00141.
Step 5: L-Serine <=> Pyruvate. L-Serine <=> Pyruvate + Ammonia (R00220, EC 4.3.1.17, 4.3.1.19). Catalysed by threonine dehydratase: 106462567, 106463633; L-serine/L-threonine ammonia-lyase: 106471242.

Ornithine-ammonia cycle (module M00978, partly present)
Step 1: Ammonia <=> L-Glutamine. ATP + L-Glutamate + Ammonia <=> ADP + Orthophosphate + L-Glutamine (R00253, EC 6.3.1.2). Catalysed by glutamine synthetase: 106457158, 106462777, 106464618, 106475554.
Step 2: L-Glutamine <=> Carbamoyl phosphate. Reaction R00575 (rudimentary), as in step 1 of module M00051.
Step 3: Carbamoyl phosphate <=> L-Citrulline. Reaction R01398. No gene is listed for this step.
Step 4: L-Citrulline <=> N-(L-Arginino)succinate. ATP + L-Citrulline + L-Aspartate <=> AMP + Diphosphate + N-(L-Arginino)succinate (R01954, EC 6.3.4.5). Catalysed by argininosuccinate synthase: Ass (106459399).
Step 5: N-(L-Arginino)succinate <=> L-Arginine. N-(L-Arginino)succinate <=> Fumarate + L-Arginine (R01086, EC 4.3.2.1). Catalysed by argininosuccinate lyase: Argl (106467115).
Step 6: L-Arginine <=> CO2 + Ammonia. Reaction R13308. No gene is listed for this step.

C10-C20 isoprenoid biosynthesis, bacteria (module M00364, partly present)
Step 1: Dimethylallyl diphosphate + Isopentenyl diphosphate <=> Geranyl diphosphate. Dimethylallyl diphosphate + Isopentenyl diphosphate <=> Diphosphate + Geranyl diphosphate (R01658, EC 2.5.1.1). Catalysed by geranylgeranyl diphosphate synthase, type III: 106459235, 106462176.
Step 2: Geranyl diphosphate + Isopentenyl diphosphate <=> trans,trans-Farnesyl diphosphate. Geranyl diphosphate + Isopentenyl diphosphate <=> Diphosphate + trans,trans-Farnesyl diphosphate (R02003, EC 2.5.1.10). Catalysed by geranylgeranyl diphosphate synthase, type III: 106459235, 106462176.
Step 3: trans,trans-Farnesyl diphosphate + Isopentenyl diphosphate <=> Geranylgeranyl diphosphate. trans,trans-Farnesyl diphosphate + Isopentenyl diphosphate <=> Diphosphate + Geranylgeranyl diphosphate (R02061, EC 2.5.1.29). Catalysed by geranylgeranyl diphosphate synthase, type III: 106459235, 106462176.

Inositol phosphate metabolism, Ins(1,3,4,5)P4 => Ins(1,3,4)P3 => myo-inositol (module M00131, partly present)
Step 1: 1D-myo-Inositol 1,3,4,5-tetrakisphosphate <=> 1D-myo-Inositol 1,3,4-trisphosphate. 1D-myo-Inositol 1,3,4,5-tetrakisphosphate + H2O <=> 1D-myo-Inositol 1,3,4-trisphosphate + Orthophosphate (R03430, EC 3.1.3.56). Catalysed by inositol polyphosphate 5-phosphatase INPP5A: 5PtaseI (106459760); inositol polyphosphate 5-phosphatase INPP5J/K: 106460629.
Step 2: 1D-myo-Inositol 1,3,4-trisphosphate <=> D-myo-Inositol 3,4-bisphosphate. 1D-myo-Inositol 1,3,4-trisphosphate + H2O <=> D-myo-Inositol 3,4-bisphosphate + Orthophosphate (R03427, EC 3.1.3.57). Catalysed by inositol polyphosphate 1-phosphatase: Ipp (106475836).
Step 3: D-myo-Inositol 3,4-bisphosphate <=> 1D-myo-Inositol 3-phosphate. Reaction R04372. No gene is listed for this step.
Step 4: 1D-myo-Inositol 3-phosphate <=> myo-Inositol. 1D-myo-Inositol 3-phosphate + H2O <=> myo-Inositol + Orthophosphate (R01187, EC 3.1.3.25). Catalysed by myo-inositol-1(or 4)-monophosphatase: 106476500.

Histidine degradation, histidine => N-formiminoglutamate => glutamate (module M00045, partly present)
Step 1: L-Histidine <=> Urocanate. L-Histidine <=> Urocanate + Ammonia (R01168, EC 4.3.1.3). Catalysed by histidine ammonia-lyase: 106478726.
Step 2: Urocanate <=> 4-Imidazolone-5-propanoate. Reaction R02914. No gene is listed for this step.
Step 3: 4-Imidazolone-5-propanoate <=> N-Formimino-L-glutamate. 4-Imidazolone-5-propanoate + H2O <=> N-Formimino-L-glutamate (R02288, EC 3.5.2.7). Catalysed by imidazolonepropionase: 106477794.
Step 4: N-Formimino-L-glutamate <=> N-Formyl-L-glutamate. Reaction R02286. No gene is listed for this step.
Step 5: N-Formyl-L-glutamate <=> L-Glutamate. Reaction R00525. No gene is listed for this step.
- Alternative to steps 4-5: N-Formimino-L-glutamate <=> L-Glutamate. 5-Formiminotetrahydrofolate + L-Glutamate <=> Tetrahydrofolate + N-Formimino-L-glutamate (R02287, EC 2.1.2.5). Catalysed by glutamate formiminotransferase / formiminotetrahydrofolate cyclodeaminase: 106473819, 106474591.

CMP-Neu5Ac/Neu5Gc biosynthesis, animals, UDP-GlcNAc => CMP-Neu5Ac => CMP-Neu5Gc (module M00955, partly present)
Step 1: UDP-N-acetyl-alpha-D-glucosamine <=> N-Acetyl-D-mannosamine. Reaction R00414. No gene is listed for this step.
Step 2: N-Acetyl-D-mannosamine <=> N-Acetyl-D-mannosamine 6-phosphate. Reaction R02705. No gene is listed for this step.
Step 3: N-Acetyl-D-mannosamine 6-phosphate <=> N-Acetylneuraminate 9-phosphate. N-Acetylneuraminate 9-phosphate + Orthophosphate <=> N-Acetyl-D-mannosamine 6-phosphate + Phosphoenolpyruvate + H2O (R04435, EC 2.5.1.56, 2.5.1.57). Catalysed by sialic acid synthase: NANS (106468194).
Step 4: N-Acetylneuraminate 9-phosphate <=> N-Acetylneuraminate. N-Acetylneuraminate 9-phosphate + H2O <=> N-Acetylneuraminate + Orthophosphate (R01805, EC 3.1.3.29). Catalysed by N-acylneuraminate-9-phosphatase: 106459938.
Step 5: N-Acetylneuraminate <=> CMP-N-acetylneuraminate. CTP + N-Acetylneuraminate <=> Diphosphate + CMP-N-acetylneuraminate (R01117, EC 2.7.7.43). Catalysed by N-acylneuraminate/3-deoxy-D-glycero-D-galacto-nononate cytidylyltransferase: Csas (106478450).
Step 6: CMP-N-acetylneuraminate <=> CMP-N-glycoloylneuraminate. Reaction R01115. No gene is listed for this step.

C19-Steroid hormone biosynthesis, pregnenolone => testosterone => dihydrotestosterone (module M00976, partly present)
Step 1: Pregnenolone <=> 17alpha-Hydroxypregnenolone. Reaction R03783. No gene is listed for this step.
Step 2: 17alpha-Hydroxypregnenolone <=> Dehydroepiandrosterone. Reaction R08517. No gene is listed for this step.
Step 3: Dehydroepiandrosterone <=> Androstenedione. Dehydroepiandrosterone + NAD+ <=> Androstenedione + NADH + H+ (R01837, EC 1.1.1.145, 5.3.3.1). Catalysed by 3beta-hydroxy-Delta5-steroid dehydrogenase / steroid Delta-isomerase: 106475760.
Step 4: Androstenedione <=> Testosterone. Testosterone + NAD+ <=> Androstenedione + NADH + H+ (R01836, EC 1.1.1.239). Catalysed by 17beta-estradiol 17-dehydrogenase / 3alpha(17beta)-hydroxysteroid dehydrogenase (NAD+): 106466926; 17beta-estradiol 17-dehydrogenase / 3alpha(17beta)-hydroxysteroid dehydrogenase (NAD+) / 3-oxoacyl-[acyl-carrier protein] reductase alpha subunit: 106456866, 106469791, 106474081.
Step 5: Testosterone <=> Dihydrotestosterone. Dihydrotestosterone + NADP+ <=> Testosterone + NADPH + H+ (R02497, EC 1.3.1.22). Catalysed by 3-oxo-5-alpha-steroid 4-dehydrogenase 3 / polyprenol reductase: 106476561.

Inositol phosphate metabolism, Ins(1,3,4)P3 => phytate (module M00132, partly present)
Step 1: 1D-myo-Inositol 1,3,4-trisphosphate <=> 1D-myo-Inositol 1,3,4,6-tetrakisphosphate. Reaction R03429. No gene is listed for this step.
Step 2: 1D-myo-Inositol 1,3,4,6-tetrakisphosphate <=> 1D-myo-Inositol 1,3,4,5,6-pentakisphosphate. ATP + 1D-myo-Inositol 1,3,4,6-tetrakisphosphate <=> ADP + 1D-myo-Inositol 1,3,4,5,6-pentakisphosphate (R03478, EC 2.7.1.140). Catalysed by inositol-polyphosphate multikinase: Ipk2 (106470179).
Step 3: 1D-myo-Inositol 1,3,4,5,6-pentakisphosphate <=> Phytic acid. Phytic acid + ADP <=> 1D-myo-Inositol 1,3,4,5,6-pentakisphosphate + ATP (R05202, EC 2.7.1.158). Catalysed by inositol-pentakisphosphate 2-kinase: Ipk1 (106467145).

Melatonin biosynthesis, animals, tryptophan => serotonin => melatonin (module M00037, partly present)
Step 1: L-Tryptophan <=> 5-Hydroxy-L-tryptophan. Tetrahydrobiopterin + L-Tryptophan + Oxygen <=> 5-Hydroxy-L-tryptophan + Dihydrobiopterin + H2O (R01814, EC 1.14.16.4). Catalysed by tryptophan 5-monooxygenase: 106459616, 106470412.
Step 2: 5-Hydroxy-L-tryptophan <=> Serotonin. 5-Hydroxy-L-tryptophan <=> Serotonin + CO2 (R02701, EC 4.1.1.28). Catalysed by aromatic-L-amino-acid/L-tryptophan decarboxylase: 106457524, 106460318, 106471537, 106475989, 106476882.
Step 3: Serotonin <=> N-Acetylserotonin. Reaction R02911. No gene is listed for this step.
Step 4: N-Acetylserotonin <=> Melatonin. Reaction R03130. No gene is listed for this step.

Sulfoglycolipids biosynthesis, ceramide/1-alkyl-2-acylglycerol => sulfatide/seminolipid (module M00067, partly present)
Step 1: N-Acylsphingosine <=> Galactosylceramide. Reaction R01500. No gene is listed for this step.
Step 2: Galactosylceramide <=> Sulfatide. 3'-Phosphoadenylyl sulfate + Galactosylceramide <=> Adenosine 3',5'-bisphosphate + Sulfatide (R04017, EC 2.8.2.11). Catalysed by galactosylceramide sulfotransferase: 106457099, 106475581.
Step 3: New starting compound: 1-Alkyl-2-acylglycerol <=> Galactosyl-1-alkyl-2-acylglycerol. Reaction R10804. No gene is listed for this step.
Step 4: Galactosyl-1-alkyl-2-acylglycerol <=> Seminolipid. 3'-Phosphoadenylyl sulfate + Galactosyl-1-alkyl-2-acylglycerol <=> Adenosine 3',5'-bisphosphate + Seminolipid (R10805, EC 2.8.2.11). Catalysed by galactosylceramide sulfotransferase: 106457099, 106475581.

Phosphatidylcholine (PC) biosynthesis, choline => PC (module M00090, partly present)
Step 1: Choline <=> Choline phosphate. ATP + Choline <=> ADP + Choline phosphate (R01021, EC 2.7.1.32). Catalysed by choline/ethanolamine kinase: 106468457.
Step 2: Choline phosphate <=> CDP-choline. CTP + Choline phosphate <=> Diphosphate + CDP-choline (R01890, EC 2.7.7.15). Catalysed by choline-phosphate cytidylyltransferase: 106459717, 106467763.
Step 3: CDP-choline <=> Phosphatidylcholine. Reaction R01321. No gene is listed for this step.

Phosphatidylethanolamine (PE) biosynthesis, PA => PS => PE (module M00093, partly present)
Step 1: Phosphatidate <=> CDP-diacylglycerol. CTP + Phosphatidate <=> Diphosphate + CDP-diacylglycerol (R01799, EC 2.7.7.41). Catalysed by phosphatidate cytidylyltransferase: Cds (106460244).
Step 2: CDP-diacylglycerol <=> Phosphatidylserine. Reaction R01800. No gene is listed for this step.
Step 3: Phosphatidylserine <=> Phosphatidylethanolamine. Phosphatidylserine <=> Phosphatidylethanolamine + CO2 (R02055, EC 4.1.1.65). Catalysed by phosphatidylserine decarboxylase: Pisd (106468687).

Guanine ribonucleotide degradation, GMP => Urate (module M00959, partly present)
Step 1: GMP <=> Guanosine. GMP + H2O <=> Guanosine + Orthophosphate (R01227, EC 3.1.3.5). Catalysed by 5'-nucleotidase: 106461380, Nt5b, 106478186, 106478895; 5'-nucleotidase: 106458993, 106459609.
Step 2: Guanosine <=> Guanine. Guanosine + Orthophosphate <=> Guanine + alpha-D-Ribose 1-phosphate (R02147, EC 2.4.2.1). Catalysed by purine-nucleoside phosphorylase: 106461903, 106468369.
Step 3: Guanine <=> Xanthine. Reaction R01676. No gene is listed for this step.
Step 4: Xanthine <=> Urate. Reaction R02103 or R02107. No gene is listed for this step.

Molting hormone biosynthesis, insects, 2,22,25-trideoxyecdysone => ecdysone => 20-hydroxyecdysone (module M01013, partly present)
Step 1: 2,22,25-Trideoxyecdysone <=> 2,22-Dideoxyecdysone. Reaction R08133. No gene is listed for this step.
Step 2: 2,22-Dideoxyecdysone <=> 2-Deoxyecdysone. 2,22-Dideoxyecdysone + Oxygen + 2 Reduced adrenal ferredoxin + 2 H+ <=> 2-Deoxyecdysone + 2 Oxidized adrenal ferredoxin + H2O (R08134, EC 1.14.15.44). Catalysed by 3-dehydro-2,22-dideoxyecdysone 22-hydroxylase: 106466752.
Step 3: 2-Deoxyecdysone <=> Ecdysone (R08135, EC 1.14.-.-). Catalysed by ecdysteroid 2-hydroxylase: 106460600, 106460673, 106478768.
Step 4: Ecdysone <=> 20-Hydroxyecdysone. Ecdysone + Reduced acceptor + Oxygen <=> 20-Hydroxyecdysone + Acceptor + H2O (R02374, EC 1.14.99.22). Catalysed by ecdysone 20-monooxygenase: 106473002.

Further reactions
- (25R)-3alpha,7alpha,12alpha-Trihydroxy-5beta-cholestan-26-oyl-CoA <=> (25S)-3alpha,7alpha,12alpha-Trihydroxy-5beta-cholestan-26-oyl-CoA (R08734, EC 5.1.99.4). Catalysed by alpha-methylacyl-CoA racemase: Amacr (106470747).
- (25R)-3alpha,7alpha-Dihydroxy-5beta-cholestanoyl-CoA <=> (25S)-3alpha,7alpha-Dihydroxy-5beta-cholestanoyl-CoA (R08739, EC 5.1.99.4). Catalysed by alpha-methylacyl-CoA racemase: Amacr.
- 4alpha-Methyl-5alpha-ergosta-8,14,24(28)-trien-3beta-ol <=> 4alpha-Methylfecosterol. 4alpha-Methyl-5alpha-ergosta-8,14,24(28)-trien-3beta-ol + NADPH + H+ <=> 4alpha-Methylfecosterol + NADP+ (R07483, EC 1.3.1.70). Catalysed by Delta14-sterol reductase: 106461073, 111089939.
- Delta7-Avenasterol <=> 5-Dehydroavenasterol. Delta7-Avenasterol + 2 Ferrocytochrome b5 + Oxygen + 2 H+ <=> 5-Dehydroavenasterol + 2 Ferricytochrome b5 + 2 H2O (R07486, EC 1.14.19.20). Catalysed by Delta7-sterol 5-desaturase: 106473316.
- 5-Dehydroavenasterol <=> Isofucosterol (R07487, EC 1.3.1.21). Catalysed by 7-dehydrocholesterol reductase: 106460435.
- Isofucosterol <=> beta-Sitosterol. Isofucosterol + NADPH + H+ <=> beta-Sitosterol + NADP+ (R07488, EC 1.3.1.-). Catalysed by Delta24-sterol reductase: 106458241.
- Episterol <=> 5-Dehydroepisterol. Episterol + 2 Ferrocytochrome b5 + Oxygen + 2 H+ <=> 5-Dehydroepisterol + 2 Ferricytochrome b5 + 2 H2O (R07491, EC 1.14.19.20). Catalysed by Delta7-sterol 5-desaturase: 106473316.
- 5-Dehydroepisterol <=> 24-Methylenecholesterol (R07492, EC 1.3.1.21). Catalysed by 7-dehydrocholesterol reductase: 106460435.
- 24-Methylenecholesterol <=> Campesterol. 24-Methylenecholesterol + NADPH + H+ <=> Campesterol + NADP+ (R07493, EC 1.3.1.-). Catalysed by Delta24-sterol reductase: 106458241.
- (3S)-Citramalyl-CoA <=> Acetyl-CoA + Pyruvate (R00237, EC 4.1.3.25). Catalysed by (S)-citramalyl-CoA lyase: 106471728.
- 4,4-Dimethyl-5alpha-cholesta-8,14,24-trien-3beta-ol <=> 14-Demethyllanosterol. 14-Demethyllanosterol + NADP+ <=> 4,4-Dimethyl-5alpha-cholesta-8,14,24-trien-3beta-ol + NADPH + H+ (R05639, EC 1.3.1.70). Catalysed by Delta14-sterol reductase: 106461073, 111089939; Delta14-sterol reductase (lamin-B receptor): 106461568.
- Zymosterol <=> 5alpha-Cholest-8-en-3beta-ol. Zymosterol + NADPH + H+ <=> 5alpha-Cholest-8-en-3beta-ol + NADP+ (R07498, EC 1.3.1.72). Catalysed by Delta24-sterol reductase: 106458241.
- Lathosterol <=> 7-Dehydrocholesterol. Lathosterol + 2 Ferrocytochrome b5 + Oxygen + 2 H+ <=> 7-Dehydrocholesterol + 2 Ferricytochrome b5 + 2 H2O (R07215, EC 1.14.19.20). Catalysed by Delta7-sterol 5-desaturase: 106473316.
- 7-Dehydrocholesterol <=> Cholesterol. Cholesterol + NAD+ <=> 7-Dehydrocholesterol + NADH + H+ (R01451, EC 1.3.1.21). Catalysed by 7-dehydrocholesterol reductase: 106460435.
- 7-Dehydrocholesterol <=> Cholesterol. Cholesterol + NADP+ <=> 7-Dehydrocholesterol + NADPH + H+ (R01456, EC 1.3.1.21). Catalysed by 7-dehydrocholesterol reductase: 106460435.
- OPC8-CoA <=> trans-2-Enoyl-OPC8-CoA. OPC8-CoA + FAD <=> trans-2-Enoyl-OPC8-CoA + FADH2 (R07888, EC 1.3.3.6). Catalysed by acyl-CoA oxidase: ACOX1.
- OPC6-CoA <=> trans-2-Enoyl-OPC6-CoA. OPC6-CoA + FAD <=> trans-2-Enoyl-OPC6-CoA + FADH2 (R07892, EC 1.3.3.6). Catalysed by acyl-CoA oxidase: ACOX1.
- OPC4-CoA <=> trans-2-Enoyl-OPC4-CoA. OPC4-CoA + FAD <=> trans-2-Enoyl-OPC4-CoA + FADH2 (R07896, EC 1.3.3.6). Catalysed by acyl-CoA oxidase: ACOX1.
- 4-Coumarate <=> p-Coumaroyl-CoA. ATP + 4-Coumarate + CoA <=> AMP + Diphosphate + p-Coumaroyl-CoA (R01616, EC 6.2.1.12). Catalysed by 4-coumarate--CoA ligase: 106462322, 106466399, 106466751, 106466771, 106471735.
- Pyruvate <=> Oxaloacetate. ATP + Pyruvate + HCO3- <=> ADP + Orthophosphate + Oxaloacetate (R00344, EC 6.4.1.1). Catalysed by pyruvate carboxylase: PCB (106464277).
- Citrate <=> Acetyl-CoA. ATP + Citrate + CoA <=> ADP + Orthophosphate + Acetyl-CoA + Oxaloacetate (R00352, EC 2.3.3.8). Catalysed by ATP citrate (pro-S)-lyase: 106468669, 106470904.
- (2S)-Ethylmalonyl-CoA <=> (2R)-Ethylmalonyl-CoA (R09979, EC 5.1.99.1). Catalysed by methylmalonyl-CoA/ethylmalonyl-CoA epimerase: 106473384.
- 2-Oxoglutarate <=> L-Glutamate. L-Glutamate + NADP+ + H2O <=> 2-Oxoglutarate + Ammonia + NADPH + H+ (R00248, EC 1.4.1.3). Catalysed by glutamate dehydrogenase (NAD(P)+): 106464053, 106465758.
- D-Erythrose 4-phosphate + Glycerone phosphate <=> Sedoheptulose 1,7-bisphosphate. Sedoheptulose 1,7-bisphosphate <=> Glycerone phosphate + D-Erythrose 4-phosphate (R01829, EC 4.1.2.13). Catalysed by fructose-bisphosphate aldolase, class I: 106463669, 106467131, 106470444, 106476272.
- 3-Methyl-2-oxobutanoic acid <=> L-Valine. L-Valine + 2-Oxoglutarate <=> 3-Methyl-2-oxobutanoic acid + L-Glutamate (R01214, EC 2.6.1.42). Catalysed by branched-chain amino acid aminotransferase: Bcat.
- (S)-3-Methyl-2-oxopentanoic acid <=> L-Isoleucine. L-Isoleucine + 2-Oxoglutarate <=> (S)-3-Methyl-2-oxopentanoic acid + L-Glutamate (R02199, EC 2.6.1.42). Catalysed by branched-chain amino acid aminotransferase: Bcat.
- D-Glycerate <=> 2-Phospho-D-glycerate. D-Glycerate + ATP <=> 2-Phospho-D-glycerate + ADP (R08572, EC 2.7.1.165). Catalysed by glycerate 2-kinase: 106458801.
- L-Glutamate <=> L-Glutamyl-tRNA(Glu). tRNA(Glu) + L-Glutamate + ATP <=> L-Glutamyl-tRNA(Glu) + Diphosphate + AMP (R05578, EC 6.1.1.17). Catalysed by glutamyl-tRNA synthetase: GluRS-m (106470896); bifunctional glutamyl/prolyl-tRNA synthetase: GluProRS (106464019).
- Malonyl-[acp] methyl ester <=> 3-Ketoglutaryl-[acp] methyl ester. Malonyl-[acp] methyl ester + Malonyl-[acyl-carrier protein] <=> 3-Ketoglutaryl-[acp] methyl ester + CO2 + Acyl-carrier protein (R10115, EC 2.3.1.179). Catalysed by 3-oxoacyl-[acyl-carrier-protein] synthase II: 106469643.
- Glutaryl-[acp] methyl ester <=> 3-Ketopimeloyl-[acp] methyl ester. Glutaryl-[acp] methyl ester + Malonyl-[acyl-carrier protein] <=> 3-Ketopimeloyl-[acp] methyl ester + CO2 + Acyl-carrier protein (R10119, EC 2.3.1.179). Catalysed by 3-oxoacyl-[acyl-carrier-protein] synthase II: 106469643.
- Uridine <=> alpha-D-Ribose 1-phosphate. Uridine + Orthophosphate <=> Uracil + alpha-D-Ribose 1-phosphate (R01876, EC 2.4.2.3). Catalysed by uridine phosphorylase: 106462925, 106468161, 106476674, 106476955, 106477400.
- Riboflavin <=> FMN. ATP + Riboflavin <=> ADP + FMN (R00549, EC 2.7.1.26). Catalysed by riboflavin kinase: Rfk (106463929).
- FMN <=> FAD. ATP + FMN <=> Diphosphate + FAD (R00161, EC 2.7.7.2). Catalysed by FAD synthetase: 106468920, 106469849.
- 5-Methoxy-2-methyl-3-(all-trans-polyprenyl)benzene-1,4-diol <=> 3-Demethylubiquinol. 5-Methoxy-2-methyl-3-(all-trans-polyprenyl)benzene-1,4-diol + Reduced acceptor + Oxygen <=> 3-Demethylubiquinol + Acceptor + H2O (R12067, EC 1.14.99.60). Catalysed by 3-demethoxyubiquinol 3-hydroxylase: Coq7.
- meso-2,6-Diaminoheptanedioate <=> L-Lysine. meso-2,6-Diaminoheptanedioate <=> L-Lysine + CO2 (R00451, EC 4.1.1.20). Catalysed by diaminopimelate decarboxylase: 106473934.
- L-Cystathionine <=> L-Homocysteine. L-Cystathionine + H2O <=> L-Homocysteine + Ammonia + Pyruvate (R01286, EC 4.4.1.13). Catalysed by kynurenine---oxoglutarate transaminase / cysteine-S-conjugate beta-lyase / glutamine---phenylpyruvate transaminase: 106468475, 106469927, 106473977, Kyat (106474038).
- L-Homocysteine <=> L-Methionine. 5-Methyltetrahydrofolate + L-Homocysteine <=> Tetrahydrofolate + L-Methionine (R00946, EC 2.1.1.13). Catalysed by 5-methyltetrahydrofolate--homocysteine methyltransferase: 106460055.
- Cob(II)yrinate a,c diamide <=> Adenosyl cobyrinate a,c diamide. 2 ATP + 2 Cob(II)yrinate a,c diamide + [Reduced NADPH---hemoprotein reductase] <=> 2 Triphosphate + 2 Adenosyl cobyrinate a,c diamide + [Oxidized NADPH---hemoprotein reductase] (R12184, EC 2.5.1.17). Catalysed by cob(I)alamin adenosyltransferase: 106467170.
- 5-Carboxy-2-pentenoyl-CoA <=> (3S)-3-Hydroxyadipyl-CoA. 5-Carboxy-2-pentenoyl-CoA + H2O <=> (3S)-3-Hydroxyadipyl-CoA (R06942, EC 4.2.1.17). Catalysed by enoyl-CoA hydratase: 106464486; enoyl-CoA hydratase / long-chain 3-hydroxyacyl-CoA dehydrogenase: Mtpalpha.
- (3S)-3-Hydroxyadipyl-CoA <=> 3-Oxoadipyl-CoA. (3S)-3-Hydroxyadipyl-CoA + NAD+ <=> 3-Oxoadipyl-CoA + NADH + H+ (R06941, EC 1.1.1.35). Catalysed by 3-hydroxyacyl-CoA dehydrogenase: 106464795.
- D-Fructose 6-phosphate <=> D-Mannose 6-phosphate. D-Mannose 6-phosphate <=> D-Fructose 6-phosphate (R00772, EC 5.3.1.8). Catalysed by mannose-6-phosphate isomerase: Mpi (106470629).
- Oxaloacetate <=> L-Aspartate. L-Aspartate + 2-Oxoglutarate <=> Oxaloacetate + L-Glutamate (R00355, EC 2.6.1.1). Catalysed by aspartate aminotransferase, cytoplasmic: Got1; aspartate aminotransferase, mitochondrial: Got2.
- Pyruvate <=> L-Alanine. L-Alanine + 2-Oxoglutarate <=> Pyruvate + L-Glutamate (R00258, EC 2.6.1.2). Catalysed by alanine transaminase: 106469231, 106470690, 106471681, 106475294.
- 7,8-Dihydroneopterin 3'-triphosphate <=> 6-Carboxy-5,6,7,8-tetrahydropterin. 7,8-Dihydroneopterin 3'-triphosphate + H2O <=> 6-Carboxy-5,6,7,8-tetrahydropterin + Acetaldehyde + Triphosphate (R09959, EC 4.1.2.50). Catalysed by 6-pyruvoyltetrahydropterin/6-carboxytetrahydropterin synthase: purple.
- Acetate <=> Acetyl-CoA. ATP + Acetate + CoA <=> AMP + Diphosphate + Acetyl-CoA (R00235, EC 6.2.1.1). Catalysed by acetyl-CoA synthetase: AcCoAS (106463322), 106468437.
- 2-Oxo-3-hydroxy-4-phosphobutanoate <=> O-Phospho-4-hydroxy-L-threonine. O-Phospho-4-hydroxy-L-threonine + 2-Oxoglutarate <=> 2-Oxo-3-hydroxy-4-phosphobutanoate + L-Glutamate (R05085, EC 2.6.1.52). Catalysed by phosphoserine aminotransferase: 106474188.
- Pyridoxine phosphate <=> Pyridoxal phosphate. Pyridoxine phosphate + Oxygen <=> Hydrogen peroxide + Pyridoxal phosphate (R00278, EC 1.4.3.5). Catalysed by pyridoxamine 5'-phosphate oxidase: 106478621.
- Thiamin monophosphate <=> Thiamine. Thiamin monophosphate + H2O <=> Thiamine + Orthophosphate (R02135, EC 3.1.3.1, 3.1.3.2). Catalysed by alkaline phosphatase: 106467869, 106468531, 106468647, 106470068, 106472852, 106473680; low molecular weight phosphotyrosine protein phosphatase: 106470960.
- Thiamine <=> Thiamin diphosphate. ATP + Thiamine <=> AMP + Thiamin diphosphate (R00619, EC 2.7.6.2). Catalysed by thiamine pyrophosphokinase: 106465826.
- L-Tryptophan <=> Tryptamine. L-Tryptophan <=> Tryptamine + CO2 (R00685, EC 4.1.1.105, 4.1.1.28). Catalysed by aromatic-L-amino-acid/L-tryptophan decarboxylase: 106457524, 106460318, 106471537, 106475989, 106476882.
- 17alpha-Hydroxypregnenolone <=> 17alpha-Hydroxyprogesterone. 17alpha-Hydroxypregnenolone + NAD+ <=> 17alpha-Hydroxyprogesterone + NADH + H+ (R03327, EC 1.1.1.145, 5.3.3.1). Catalysed by 3beta-hydroxy-Delta5-steroid dehydrogenase / steroid Delta-isomerase: 106475760.
- 2-trans,6-trans-Farnesal <=> Farnesoic acid. 2-trans,6-trans-Farnesal + NAD+ + H2O <=> Farnesoic acid + NADH + H+ (R08146, EC 1.2.1.3). Catalysed by aldehyde dehydrogenase (NAD+): 106461066, 106468487, 106477771.
- Pregnenolone <=> Progesterone. Pregnenolone + NAD+ <=> Progesterone + NADH + H+ (R02216, EC 1.1.1.145, 5.3.3.1). Catalysed by 3beta-hydroxy-Delta5-steroid dehydrogenase / steroid Delta-isomerase: 106475760.
- [Protein]-L-serine + UDP-N-acetyl-D-galactosamine <=> Tn antigen. UDP-N-acetyl-D-galactosamine + [Protein]-L-serine <=> UDP + Tn antigen (R05907, EC 2.4.1.41). Catalysed by polypeptide N-acetylgalactosaminyltransferase: 106457032, 106457103, 106457585, 106457797, 106457822, Pgant5 (106457827), 106458464, 106460855, 106465717, 106466743, 106467136, 106470791, 106470969, 106471754, Pgant35A (106472401), 106472402.
- Tn antigen <=> Thomsen-Friedenreich antigen. UDP-D-galactose + Tn antigen <=> UDP + Thomsen-Friedenreich antigen (R05908, EC 2.4.1.122). Catalysed by glycoprotein-N-acetylgalactosamine 3-beta-galactosyltransferase: 106461034, 106478776.
- L-Threonine <=> 2-Oxobutanoate. L-Threonine <=> 2-Oxobutanoate + Ammonia (R00996, EC 4.3.1.19). Catalysed by threonine dehydratase: 106462567, 106463633; L-serine/L-threonine ammonia-lyase: 106471242.
- L-Cystathionine <=> L-Cysteine. L-Cystathionine + H2O <=> L-Cysteine + Ammonia + 2-Oxobutanoate (R01001, EC 4.4.1.1). Catalysed by cystathionine gamma-lyase: 106457109, 106464393, 106466912.
- L-Tyrosine <=> Tyramine. L-Tyrosine <=> Tyramine + CO2 (R00736, EC 4.1.1.28). Catalysed by aromatic-L-amino-acid/L-tryptophan decarboxylase: 106457524, 106460318, 106471537, 106475989, 106476882.
- (2R)-3-Sulfolactate <=> 3-Sulfopyruvate. (2R)-3-Sulfolactate + NAD+ <=> 3-Sulfopyruvate + NADH + H+ (R07136, EC 1.1.1.37). Catalysed by malate dehydrogenase: Mdh1; malate dehydrogenase: Mdh2.
- L-Aspartate <=> beta-Alanine. L-Aspartate <=> beta-Alanine + CO2 (R00489, EC 4.1.1.11, 4.1.1.15). Catalysed by glutamate decarboxylase: 106459927, 106467064, 106467701; sulfinoalanine decarboxylase / aspartate 1-decarboxylase: 106472867.
- (GalNAc)2 (GlcA)1 (LIdoA)1 (S)3 <=> (GalNAc)2 (GlcA)1 (LIdoA)1 (S)2. G13041 + H2O <=> G13042 + Sulfate (R07821, EC 3.1.6.13). Catalysed by iduronate 2-sulfatase: Ids.
- Acetoacetate <=> (R)-3-Hydroxybutanoate. (R)-3-Hydroxybutanoate + NAD+ <=> Acetoacetate + NADH + H+ (R01361, EC 1.1.1.30). Catalysed by 3-hydroxybutyrate dehydrogenase: 106461718, 106476972.
- Spermine <=> 3-Aminopropanal. Spermine + Oxygen + H2O <=> Spermidine + 3-Aminopropanal + Hydrogen peroxide (R09076, EC 1.5.3.16). Catalysed by spermine oxidase: 106465538.
- 3-Aminopropanal <=> beta-Alanine. 3-Aminopropanal + NAD+ + H2O <=> beta-Alanine + NADH + H+ (R00904, EC 1.2.1.3, 1.2.1.5). Catalysed by aldehyde dehydrogenase (NAD+): 106461066, 106468487, 106477771; aldehyde dehydrogenase (NAD(P)+): 106464028, 106466772; aldehyde dehydrogenase family 9 member A1: 106468030; aldehyde dehydrogenase family 7 member A1: Aldh7A1.
- N-Acetyl-alpha-D-galactosamine 1-phosphate <=> UDP-N-acetyl-D-galactosamine. UTP + N-Acetyl-alpha-D-galactosamine 1-phosphate <=> Diphosphate + UDP-N-acetyl-D-galactosamine (R10183, EC 2.7.7.83). Catalysed by UDP-N-acetylglucosamine/UDP-N-acetylgalactosamine diphosphorylase: 106466645, 106468512, 106472792.
- Glycerone <=> Glycerone phosphate. ATP + Glycerone <=> ADP + Glycerone phosphate (R01011, EC 2.7.1.29). Catalysed by triose/dihydroxyacetone kinase / FAD-AMP lyase (cyclizing): 106477693.
- (S)-Malate <=> Pyruvate + CO2. (S)-Malate + NADP+ <=> Pyruvate + CO2 + NADPH + H+ (R00216, EC 1.1.1.40). Catalysed by malate dehydrogenase (oxaloacetate-decarboxylating)(NADP+): 106467573, 106471766.
- Sulfate <=> Adenylyl sulfate. ATP + Sulfate <=> Diphosphate + Adenylyl sulfate (R00529, EC 2.7.7.4). Catalysed by 3'-phosphoadenosine 5'-phosphosulfate synthase: 106465531, 106468673.
- Adenylyl sulfate <=> 3'-Phosphoadenylyl sulfate. ATP + Adenylyl sulfate <=> ADP + 3'-Phosphoadenylyl sulfate (R00509, EC 2.7.1.25). Catalysed by 3'-phosphoadenosine 5'-phosphosulfate synthase: 106465531, 106468673.
- 2,5-Dioxopentanoate <=> 2-Oxoglutarate. 2,5-Dioxopentanoate + NADP+ + H2O <=> 2-Oxoglutarate + NADPH + H+ (R00264, EC 1.2.1.3). Catalysed by aldehyde dehydrogenase (NAD+): 106461066, 106468487, 106477771.
- Phenylpyruvate <=> L-Phenylalanine. L-Phenylalanine + 2-Oxoglutarate <=> Phenylpyruvate + L-Glutamate (R00694, EC 2.6.1.1, 2.6.1.5). Catalysed by tyrosine aminotransferase: 106461800, 106465145; aspartate aminotransferase, cytoplasmic: Got1; aspartate aminotransferase, mitochondrial: Got2.
- L-Glutamate 5-semialdehyde <=> L-Glutamate. L-Glutamate 5-semialdehyde + NADP+ + H2O <=> L-Glutamate + NADPH + H+ (R13148, EC 1.2.1.88). Catalysed by 1-pyrroline-5-carboxylate dehydrogenase: P5CDh1 (106469426).
- D-Mannose 6-phosphate <=> 3-Deoxy-D-glycero-D-galacto-non-2-ulopyranosonate 9-phosphate. Phosphoenolpyruvate + D-Mannose 6-phosphate + H2O <=> 3-Deoxy-D-glycero-D-galacto-non-2-ulopyranosonate 9-phosphate + Orthophosphate (R11439, EC 2.5.1.132). Catalysed by sialic acid synthase: NANS.
- 3-Deoxy-D-glycero-D-galacto-non-2-ulopyranosonate <=> CMP-3-deoxy-D-glycero-D-galacto-non-2-ulopyranosonate. CTP + 3-Deoxy-D-glycero-D-galacto-non-2-ulopyranosonate <=> Diphosphate + CMP-3-deoxy-D-glycero-D-galacto-non-2-ulopyranosonate (R11441, EC 2.7.7.92). Catalysed by N-acylneuraminate/3-deoxy-D-glycero-D-galacto-nononate cytidylyltransferase: Csas.
- UDP-glucuronate <=> UDP-D-xylose. UDP-glucuronate <=> UDP-D-xylose + CO2 (R01384, EC 4.1.1.35). Catalysed by UDP-glucuronate decarboxylase: 106467147, 106469093, 106473498.
- myo-Inositol <=> D-Glucuronate. myo-Inositol + Oxygen <=> D-Glucuronate + H2O (R01184, EC 1.13.99.1). Catalysed by inositol oxygenase: 106471195, 106473349.
